One subsystem of AGORA2 Porphyromonadaceae nov ERR2221202, a genome-scale metabolic model of Porphyromonadaceae nov ERR2221202, version 2.01: 3 reactions and 5 genes.
Reactions are grouped by the subsystem they have in other AGORA2 strains.

- 2 proton + 2 superoxide -> Hydrogen peroxide + O2 in the cytoplasm. Superoxide Dismutase (EC 1.15.1.1), encoded by ERR2221202.contigs.RAST.CDS.2128.
- Hydrogen peroxide + Reduced thioredoxin -> 2 Water + Oxidized thioredoxin in the cytoplasm. hydrogen peroxide reductase (thioredoxin) (EC 1.11.1.7), encoded by ERR2221202.contigs.RAST.CDS.1744 or ERR2221202.contigs.RAST.CDS.2469 or ERR2221202.contigs.RAST.CDS.17.
- 2 Hydrogen peroxide -> 2 Water + O2 in the cytoplasm. Hydrogen-Peroxide:Hydrogen-Peroxide Oxidoreductase Ec:1.11.1.6, encoded by ERR2221202.contigs.RAST.CDS.193.

Subsystem: ROS detoxification